One subsystem of Path2Models BMID000000142492, a genome-scale metabolic model of Mycobacterium smegmatis (strain ATCC 700084 / mc(2)155): 1 reaction and 2 genes.
The model assigns no subsystems; reactions are grouped by the KEGG pathway of their KEGG reaction, so a group may be only a fragment of its pathway. Arrows are two-way because the pipeline did not curate directions.

1. Pregnanediol:NAD+ oxidoreductase, EC 1.1.1.53
   H(+) + NADH(2-) + 3beta-hydroxy-5beta-pregnan-20-one <-> Pregnanediol + NAD(+)  (intracellular)
   Genes: MSMEI_2417 or MSMEI_3435

Subsystem: Steroid hormone biosynthesis